One subsystem of AGORA2 Enterococcus faecalis TX4244, a genome-scale metabolic model of Enterococcus faecalis TX4244, version 2.01: 14 reactions and 17 genes.

1. NAD Kinase, EC 2.7.1.23
   ATP + NAD+ → ADP + H+ + NADP+  (cytosol)
   Genes: HMPREF9497_RS05650

2. NAD kinase (dTTP), EC 2.7.1.23
   dTTP + NAD+ → dTDP + H+ + NADP+  (cytosol)
   Genes: HMPREF9497_RS05650

3. nicotinamide-nucleotide adenylyltransferase, EC 2.7.7.1, 2.7.7.18
   ATP + H+ + NMN → NAD+ + Diphosphate  (cytosol)
   Genes: HMPREF9497_RS04315

4. NMN phosphatase, EC 3.1.3.2
   ADP + H+ + NMN → ATP + N-Ribosylnicotinamide  (cytosol)
   Genes: HMPREF9497_RS09560

5. Purine-Nucleoside Phosphorylase, EC 2.4.2.-, 2.4.2.1
   phosphate + N-Ribosylnicotinamide ⇌ H+ + Nicotinamide + alpha-D-Ribose 1-phosphate  (cytosol)
   Genes: (HMPREF9497_RS12975 or HMPREF9497_RS12980) or HMPREF9497_RS12980 or (WP_002359338.1 or WP_002356180.1)

6. nicotinamidase, EC 3.5.1.19
   H2O + Nicotinamide → Nicotinate + Ammonium  (cytosol)
   Genes: HMPREF9497_RS15625

7. NAPRTase, EC 2.4.2.11
   H+ + Nicotinate + 5-Phospho-alpha-D-ribose 1-diphosphate → Nicotinate D-ribonucleotide + Diphosphate  (cytosol)
   Genes: WP_002356538.1 or HMPREF9497_RS05455

8. Nicotinate-Nucleotide Adenylyltransferase, EC 2.7.7.1, 2.7.7.18
   ATP + H+ + Nicotinate D-ribonucleotide → Deamino-NAD+ + Diphosphate  (cytosol)
   Genes: 749494.3.191.peg

9. NAD synthase (nh3), EC 6.3.1.5, 6.3.5.1
   ATP + Deamino-NAD+ + Ammonium → AMP + H+ + NAD+ + Diphosphate  (cytosol)
   Genes: 749494.3.412.peg

10. NAD Synthase (Glutamine-Hydrolysing), EC 6.3.5.1
   ATP + Deamino-NAD+ + L-glutamine + H2O → AMP + L-glutamate + H+ + NAD+ + Diphosphate  (cytosol)
   Genes: WP_002357271.1

11. Nicotinate-nucleotide dimethylbenzimidazole phosphoribosyltransferase, EC 2.4.2.21
   5,6-Dimethylbenzimidazole + Nicotinate D-ribonucleotide → N1-(5-Phospho-alpha-D-ribosyl)-5,6-dimethylbenzimidazole + H+ + Nicotinate  (cytosol)

12. nucleotide phosphatase, EC 2.4.2.1
   H+ + Nicotinate + alpha-D-Ribose 1-phosphate ⇌ Nicotinate D-ribonucleoside + phosphate  (cytosol)
   Genes: (HMPREF9497_RS12975 or HMPREF9497_RS12980) or (WP_002359338.1 or WP_002356180.1)

13. Nicotinate D-Ribonucleotide Phosphohydrolase, EC 3.1.3.-, 3.1.3.5
   H2O + Nicotinate D-ribonucleotide → Nicotinate D-ribonucleoside + phosphate  (cytosol)
   Genes: WP_002394049.1 or HMPREF9497_RS03540

14. NADH peroxidase
   Hydrogen peroxide + H+ + NADH → 2 H2O + NAD+  (cytosol)
   Genes: (WP_002378213.1 or HMPREF9497_RS12245) or (WP_002378213.1 or HMPREF9497_RS12245)

Genes: HMPREF9497_RS05650, 749494.3.412.peg, WP_002357271.1, WP_002356538.1, HMPREF9497_RS05455, HMPREF9497_RS04315, HMPREF9497_RS09560, HMPREF9497_RS15625, 749494.3.191.peg, HMPREF9497_RS12975, HMPREF9497_RS12980, WP_002359338.1, WP_002356180.1, WP_002378213.1, HMPREF9497_RS12245, WP_002394049.1, HMPREF9497_RS03540

Subsystem: NAD metabolism